Unassigned in Mycobacterium abscessus 4S 0116 S
Subsystem of AGORA2 Mycobacterium abscessus 4S 0116 S, a genome-scale metabolic model of Mycobacterium abscessus 4S 0116 S, version 2.01. It holds 5 reactions and 3 genes.
Reactions are grouped by the subsystem they have in other AGORA2 strains.

1. Propanoate:CoA ligase (AMP-forming) irreversible (r0318i)
   ATP + proton + Propionate -> Propinol adenylate + Diphosphate  (cytoplasm)
   Genes: HJ99_RS02600

2. Propinol Adenylate:Coa Ligase (AMP-Forming) Ec:6.2.1.17 Ec:6.2.1.1 (r0220)
   Propinol adenylate + Coenzyme A <-> AMP + proton + Propanoyl-CoA  (cytoplasm)
   Genes: HJ99_RS02600

3. ATP:(R)-Glycerate 3-Phosphotransferase Ec:2.7.1.31 (r0339)
   ATP + D-glycerate -> 3-Phospho-D-glycerate + ADP + proton  (cytoplasm)
   Genes: HJ99_RS19025

4. Isocitrate:NADP+ Oxidoreductase (Decarboxylating) Ec:1.1.1.42 (r0422)
   Isocitrate + Nicotinamide adenine dinucleotide phosphate <-> oxalatosuccinate(3-) + proton + Nicotinamide adenine dinucleotide phosphate - reduced  (cytoplasm)
   Genes: HJ99_RS10655

5. Oxalosuccinate:NADP+ Oxidoreductase (Decarboxylating) Ec:1.1.1.42 (r0082)
   oxalatosuccinate(3-) + proton -> 2-Oxoglutarate + Carbon dioxide  (cytoplasm)
   Genes: HJ99_RS10655